Cardiolipin Biosynthesis CL(14:0/14:0/a-15:0/19:0) (SMP0199142)

Organism: Homo sapiens
Category: Metabolic

Description:
Cardiolipin (CL) is an important component of the inner mitochondrial membrane where it constitutes about 20% of the total lipid composition. It is essential for the optimal function of numerous enzymes that are involved in mitochondrial energy metabolism (Wikipedia). Cardiolipin biosynthesis occurs mainly in the mitochondria, but there also exists an alternative synthesis route for CDP-diacylglycerol that takes place in the endoplasmic reticulum. This second route may supplement this pathway. All membrane-localized enzymes are coloured dark green in the image. First, dihydroxyacetone phosphate (or glycerone phosphate) from glycolysis is used by the cytosolic enzyme glycerol-3-phosphate dehydrogenase [NAD(+)] to synthesize sn-glycerol 3-phosphate. Second, the mitochondrial outer membrane enzyme glycerol-3-phosphate acyltransferase esterifies an acyl-group to the sn-1 position of sn-glycerol 3-phosphate to form 1-acyl-sn-glycerol 3-phosphate (lysophosphatidic acid or LPA). Third, the enzyme 1-acyl-sn-glycerol-3-phosphate acyltransferase converts LPA into phosphatidic acid (PA or 1,2-diacyl-sn-glycerol 3-phosphate) by esterifying an acyl-group to the sn-2 position of the glycerol backbone. PA is then transferred to the inner mitochondrial membrane to continue cardiolipin synthesis. Fourth, magnesium-dependent phosphatidate cytidylyltransferase catalyzes the conversion of PA into CDP-diacylglycerol. Fifth, CDP-diacylglycerol--glycerol-3-phosphate 3-phosphatidyltransferase synthesizes phosphatidylglycerophosphate (PGP). Sixth, phosphatidylglycerophosphatase and protein-tyrosine phosphatase dephosphorylates PGP to form phosphatidylglycerol (PG). Last, cardiolipin synthase catalyzes the synthesis of cardiolipin by transferring a phosphatidyl group from a second CDP-diacylglycerol to PG. It requires a divalent metal cation cofactor.

References:
PMID 16678169, PMID 21173190, PMID 22409430, PMID 16460752, PMID 24549054, PMID 7772607, PMID 14702039, PMID 17974005